Plant polysaccharide degradation in Bacteroides fluxus YIT 12057
Subsystem of AGORA 1.03 Bacteroides fluxus YIT 12057, a genome-scale metabolic model of Bacteroides fluxus YIT 12057. It holds 5 reactions and 6 genes.

reaction | equation | compartment | EC | gene rule | PMID
MANA4: Alpha-galactosidase (EC 3.2.1.22) | H2O + mannotriose (beta-1,4) <=> D-Galactose + Melibiose | cytosol | - | g.3281.peg.2477 or g.3281.peg.759 | -
STYSGH: a-galactosidase (stachyose) | H2O + Stachyose <=> D-Galactose + Raffinose | cytosol | - | g.3281.peg.759 or g.3281.peg.2477 | -
RAFGH: Raffinose galactohydrolase | H2O + Raffinose => D-Galactose + Sucrose | cytosol | 3.2.1, 3.2.1.22 | g.3281.peg.759 or g.3281.peg.2477 | -
SUCR: sucrose hydrolyzing enzyme | H2O + Sucrose => D-Fructose + D-glucose | cytosol | 2.4.1.10, 2.4.1.4, 2.4.1.9 | g.3281.peg.2851 or g.3281.peg.683 or g.3281.peg.975 or g.3281.peg.2195 | -
GALS3: a-galactosidase (melibiose) | H2O + Melibiose => D-Galactose + D-glucose | cytosol | 3.2.1.22 | g.3281.peg.759 or g.3281.peg.2477 | -

Genes: g.3281.peg.759, g.3281.peg.2477, g.3281.peg.2851, g.3281.peg.683, g.3281.peg.975, g.3281.peg.2195